Weissella_confusa_MAG_01__testmultiplegenomes_RAST_fbamodel_SEED_model (TheMEMOLab/SalmonMicrobialGenomeAtlas_SMGA), a genome-scale metabolic model of Weissella confusa: subsystems with one or two reactions
The model file names no subsystems; reactions are grouped by the subsystem or pathway that their identifiers have in BiGG, VMH, KEGG or MetaCyc, so a group may be only a fragment of its pathway.

Benzoate degradation
- NADPH + H+ + Acetoacetyl-CoA → NADP + (S)-3-Hydroxybutyryl-CoA in the cytosol_0. (S)-3-Hydroxybutanoyl-CoA:NADP+ oxidoreductase (EC 1.1.1.157), encoded by Weissella_confusa_MAG_01__testmultiplegenomes.RAST.CDS.1230.

Taurine and hypotaurine metabolism
- ATP + Acetate ⇌ ADP + Acetylphosphate in the cytosol_0. ATP:acetate phosphotransferase (EC 2.7.2.1, 2.7.2.15), encoded by Weissella_confusa_MAG_01__testmultiplegenomes.RAST.CDS.1093.

Phenylalanine metabolism
- NAD + CoA + Acetaldehyde ⇌ NADH + Acetyl-CoA + H+ in the cytosol_0. acetaldehyde:NAD+ oxidoreductase (CoA-acetylating) (EC 1.2.1.10), encoded by Weissella_confusa_MAG_01__testmultiplegenomes.RAST.CDS.573 or Weissella_confusa_MAG_01__testmultiplegenomes.RAST.CDS.573.
- NAD + 4 H+ + (3S)-3-Hydroxyadipyl-CoA ⇌ NADH + 3-Oxoadipyl-CoA in the cytosol_0. (S)-3-hydroxyacyl-CoA:NAD+ oxidoreductase (EC 1.1.1.157, 1.1.1.35), encoded by Weissella_confusa_MAG_01__testmultiplegenomes.RAST.CDS.1230.

Carbon fixation in photosynthetic organisms
- Sedoheptulose 1,7-bisphosphate ⇌ Glycerone-phosphate + D-Erythrose4-phosphate in the cytosol_0. Sedoheptulose 1,7-bisphosphate D-glyceraldehyde-3-phosphate-lyase (EC 4.1.2.-, 4.1.2.13), encoded by Weissella_confusa_MAG_01__testmultiplegenomes.RAST.CDS.1104.
- Phosphate + D-fructose-6-phosphate ⇌ H2O + Acetylphosphate + D-Erythrose4-phosphate in the cytosol_0. D fructose 6 phosphate D erythrose 4 phosphate lyase adding phosphate acetyl phosphate forming (EC 4.1.2.22), encoded by Weissella_confusa_MAG_01__testmultiplegenomes.RAST.CDS.917.

1,3-propanediol biosynthesis (engineered)
- D-Glucose [extracellular_0] + H+ [extracellular_0] → D-Glucose [cytosol_0] + H+ [cytosol_0]. D-glucose transport in via proton symport, encoded by Weissella_confusa_MAG_01__testmultiplegenomes.RAST.CDS.201.

Pyruvate metabolism
- NAD + D-Lactate ⇌ NADH + Pyruvate + H+ in the cytosol_0. Lactate NAD plus oxidoreductase (EC 1.1.1.28), encoded by Weissella_confusa_MAG_01__testmultiplegenomes.RAST.CDS.910.
- O2 + Phosphate + Pyruvate + H+ → CO2 + H2O2 + Acetylphosphate in the cytosol_0. Pyruvate:oxygen 2-oxidoreductase (phosphorylating) (EC 1.2.3.3), encoded by Weissella_confusa_MAG_01__testmultiplegenomes.RAST.CDS.155.

Fructose and mannose metabolism
- D-fructose-1-phosphate ⇌ Glycerone-phosphate + D-Glyceraldehyde in the cytosol_0. D-Fructose 1-phosphate D-glyceraldehyde-3-phosphate-lyase (EC 4.1.2.13), encoded by Weissella_confusa_MAG_01__testmultiplegenomes.RAST.CDS.1104.
- L-Sorbose + Protein N-pros-phosphohistidine ⇌ L-Sorbose 1P + Protein histidine in the cytosol_0. Protein-N(pai)-phosphohistidine:sugar N(pai)-phosphotransferase (EC 2.7.1.69), encoded by Weissella_confusa_MAG_01__testmultiplegenomes.RAST.CDS.930.

ATP biosynthesis
- ADP [cytosol_0] + Phosphate [cytosol_0] + 4 H+ [extracellular_0] ⇌ H2O [cytosol_0] + ATP [cytosol_0] + 3 H+ [cytosol_0]. F1 ATPase (EC 3.6.3.14, 7.1.2.2), encoded by Weissella_confusa_MAG_01__testmultiplegenomes.RAST.CDS.107 or Weissella_confusa_MAG_01__testmultiplegenomes.RAST.CDS.106 or (Weissella_confusa_MAG_01__testmultiplegenomes.RAST.CDS.108 and Weissella_confusa_MAG_01__testmultiplegenomes.RAST.CDS.735 and (Weissella_confusa_MAG_01__testmultiplegenomes.RAST.CDS.109 or Weissella_confusa_MAG_01__testmultiplegenomes.RAST.CDS.248) and Weissella_confusa_MAG_01__testmultiplegenomes.RAST.CDS.734 and Weissella_confusa_MAG_01__testmultiplegenomes.RAST.CDS.247) or (Weissella_confusa_MAG_01__testmultiplegenomes.RAST.CDS.1183 or Weissella_confusa_MAG_01__testmultiplegenomes.RAST.CDS.105).

superpathway of methylglyoxal degradation
- D-Lactate + Ubiquinone-8 → Pyruvate + Ubiquinol-8 in the cytosol_0. D-lactate dehydrogenase (EC 1.1.-.-, 1.1.2.4, 1.1.5.-), encoded by Weissella_confusa_MAG_01__testmultiplegenomes.RAST.CDS.910.

aerobic respiration I (cytochrome c)
- NADH + H+ + Ubiquinone-8 → NAD + Ubiquinol-8 in the cytosol_0. dihydronicotinamide adenine dinucleotide coenzyme Q reductase (EC 1.6.5.2, 1.6.5.3, 1.6.5.9), encoded by Weissella_confusa_MAG_01__testmultiplegenomes.RAST.CDS.496 or Weissella_confusa_MAG_01__testmultiplegenomes.RAST.CDS.843.

Fatty acid elongation
- NAD + (S)-Hydroxyhexanoyl-CoA ⇌ NADH + H+ + 3-Oxohexanoyl-CoA in the cytosol_0. (S)-Hydroxyhexanoyl-CoA:NAD+ oxidoreductase (EC 1.1.1.211, 1.1.1.35), encoded by Weissella_confusa_MAG_01__testmultiplegenomes.RAST.CDS.1230.

Glycerolipid metabolism
- ATP + Glycerol → ADP + H+ + Glycerol-3-phosphate in the cytosol_0. ATP:glycerol 3-phosphotransferase (EC 2.7.1.30), encoded by Weissella_confusa_MAG_01__testmultiplegenomes.RAST.CDS.706 or Weissella_confusa_MAG_01__testmultiplegenomes.RAST.CDS.802.
- NAD + Glycerol ⇌ NADH + H+ + D-Glyceraldehyde in the cytosol_0. Glycerol:NAD+ oxidoreductase (EC 1.1.1.-, 1.1.1.1, 1.1.1.21), encoded by Weissella_confusa_MAG_01__testmultiplegenomes.RAST.CDS.573.

pentose phosphate pathway (oxidative branch) I
- NADP + D-glucose-6-phosphate → NADPH + H+ + 6-phospho-D-glucono-1-5-lactone in the cytosol_0. D glucose 6 phosphate NADP plus 1 oxidoreductase (EC 1.1.1.363, 1.1.1.49), encoded by Weissella_confusa_MAG_01__testmultiplegenomes.RAST.CDS.707.

methanogenesis from H2 and CO2
- H2O + Formyl-methanofurans + 2 Oxidizedferredoxin ⇌ CO2 + H+ + Methanofurans + 2 Reducedferredoxin in the cytosol_0. rxn46184_c0 (EC 1.2.7.12), encoded by Weissella_confusa_MAG_01__testmultiplegenomes.RAST.CDS.90 or Weissella_confusa_MAG_01__testmultiplegenomes.RAST.CDS.89.

S-adenosyl-L-methionine cycle I
- S-Ribosylhomocysteine → Homocysteine + 4-5-dihydroxy-2-3-pentanedione in the cytosol_0. S ribosylhomocysteine lyase (EC 4.4.1.21), encoded by Weissella_confusa_MAG_01__testmultiplegenomes.RAST.CDS.618 or Weissella_confusa_MAG_01__testmultiplegenomes.RAST.CDS.1299.

superpathway of chorismate metabolism
- 1-4-Dihydroxy-2-naphthoate + Farnesylfarnesylgeraniol → CO2 + PPi + 2-Demethylmenaquinol 8 in the cytosol_0. 1,4-dihydroxy-2-naphthoate octaprenyltransferase (EC 2.5.1.74), encoded by Weissella_confusa_MAG_01__testmultiplegenomes.RAST.CDS.781.
- S-Adenosyl-L-methionine + 2-Demethylmenaquinol 8 ⇌ S-Adenosyl-homocysteine + H+ + Menaquinol 8 in the cytosol_0. S-adenosylmethione:2-demthylmenaquinole methyltransferase (menaquinone 8) (EC 2.1.1.163), encoded by Weissella_confusa_MAG_01__testmultiplegenomes.RAST.CDS.1226.

Nitrogen metabolism
- 2 H+ + Carbamate → CO2 + NH3 in the cytosol_0. carbamate hydro-lyase (EC 3.5.1.110, 4.2.1.104), encoded by unknown gene.

Fatty Acid Degradation
- NAD + (S)-3-Hydroxybutyryl-CoA ⇌ NADH + H+ + Acetoacetyl-CoA in the cytosol_0. (S)-3-Hydroxybutanoyl-CoA:NAD+ oxidoreductase (EC 1.1.1.211, 1.1.1.35), encoded by Weissella_confusa_MAG_01__testmultiplegenomes.RAST.CDS.1230.

Folate biosynthesis
- 2,5-Diaminopyrimidine nucleoside triphosphate ⇌ 2,5-Diamino-6-(5'-triphosphoryl-3',4'-trihydroxy-2'-oxopentyl)- amino-4-oxopyrimidine in the cytosol_0. 2 5 Diaminopyrimidine nucleoside triphosphate mutase (EC 3.5.4.16), encoded by Weissella_confusa_MAG_01__testmultiplegenomes.RAST.CDS.632.
- 2,5-Diamino-6-(5'-triphosphoryl-3',4'-trihydroxy-2'-oxopentyl)- amino-4-oxopyrimidine → H2O + 7,8-Dihydroneopterin 3'-triphosphate in the cytosol_0. 2 Amino 4 hydroxy 6 erythro 1 2 3 trihydroxypropyl dihydropteridine triphosphate hydrolase (EC 3.5.4.16), encoded by Weissella_confusa_MAG_01__testmultiplegenomes.RAST.CDS.921.

Valine, leucine and isoleucine degradation
- NAD + 2-methyl-3-hydroxy-butyryl-CoA ⇌ NADH + H+ + 2-Methylacetoacetyl-CoA in the cytosol_0. (2S,3S)-3-hydroxy-2-methylbutanoyl-CoA:NAD+ oxidoreductase (EC 1.1.1.178, 1.1.1.35), encoded by Weissella_confusa_MAG_01__testmultiplegenomes.RAST.CDS.1230.

Glyoxylate and dicarboxylate metabolism
- NAD + Glycerate ⇌ NADH + H+ + Tartronate semialdehyde in the cytosol_0. Glycerate NAD plus oxidoreductase (EC 1.1.1.60), encoded by Weissella_confusa_MAG_01__testmultiplegenomes.RAST.CDS.1181.
- NADP + Glycerate ⇌ NADPH + H+ + Tartronate semialdehyde in the cytosol_0. Glycerate NADP plus oxidoreductase (EC 1.1.1.60), encoded by Weissella_confusa_MAG_01__testmultiplegenomes.RAST.CDS.1181.

Synthesis and degradation of ketone bodies
- H2O + Acetyl-CoA + Acetoacetyl-CoA → CoA + H+ + HMG-CoA in the cytosol_0. acetyl CoA acetoacetyl CoA C acetyltransferase thioester hydrolysing carboxymethyl forming (EC 2.3.3.10, 4.1.3.5), encoded by Weissella_confusa_MAG_01__testmultiplegenomes.RAST.CDS.161 or Weissella_confusa_MAG_01__testmultiplegenomes.RAST.CDS.62.
- Acetoacetate + Acetyl-CoA → HMG-CoA in the cytosol_0. S 3 hydroxy 3 methylglutaryl CoA acetoacetate lyase acetyl CoA forming (EC 4.1.3.4), encoded by unknown gene.

Lysine degradation
- 2-Oxo-6-aminocaproate → H2O + H+ + delta1-Piperideine-2-carboxylate in the cytosol_0. 6-Amino-2-oxohexanoate cyclation, encoded by unknown gene.

Vitamin B6 metabolism
- Glyceraldehyde3-phosphate + D-Ribulose5-phosphate + L-Glutamine → Pyridoxal phosphate + Phosphate + 3 H2O + L-Glutamate + H+ in the cytosol_0. Pyridoxal 5 phosphate synthase, encoded by unknown gene.
- H2O + Pyridoxal phosphate → Phosphate + Pyridoxal in the cytosol_0. pyridoxal-5'-phosphate phosphohydrolase (EC 3.1.3.74), encoded by Weissella_confusa_MAG_01__testmultiplegenomes.RAST.CDS.1227 or Weissella_confusa_MAG_01__testmultiplegenomes.RAST.CDS.344.

rubber biosynthesis
- Isopentenyldiphosphate + Farnesyldiphosphate → PPi + H+ + trans,trans,cis-Geranylgeranyl diphosphate in the cytosol_0. Farnesyl diphosphate Isopentenyl diphosphate farnesyl cistransferase (EC 2.5.1.-), encoded by Weissella_confusa_MAG_01__testmultiplegenomes.RAST.CDS.465.

glycerol degradation V
- Phosphoenolpyruvate + Glycerone ⇌ Pyruvate + Glycerone-phosphate in the cytosol_0. Phosphoenolpyruvate:glycerone phosphotransferase (EC 2.7.1.121), encoded by Weissella_confusa_MAG_01__testmultiplegenomes.RAST.CDS.301.

heterolactic fermentation
- NAD + 6-Phospho-D-gluconate → NADH + CO2 + D-Ribulose5-phosphate in the cytosol_0. rxn11040 (EC 1.1.1.343, 1.1.1.44), encoded by Weissella_confusa_MAG_01__testmultiplegenomes.RAST.CDS.794 or Weissella_confusa_MAG_01__testmultiplegenomes.RAST.CDS.998.

Thiamine metabolism
- ATP + Thiamin → AMP + TPP + H+ in the cytosol_0. ATP thiamine diphosphotransferase (EC 2.7.6.2), encoded by Weissella_confusa_MAG_01__testmultiplegenomes.RAST.CDS.938.
- Pyruvate + H+ + Glyceraldehyde3-phosphate → 1-deoxy-D-xylulose5-phosphate + CO2 in the cytosol_0. 1-Deoxy-D-xylulose-5-phosphate pyruvate-lyase (carboxylating) (EC 2.2.1.7), encoded by unknown gene.

Valine, leucine and isoleucine biosynthesis
- H+ + 2-isopropyl-3-oxosuccinate → CO2 + 4MOP in the cytosol_0. 2-Oxo-4-methyl-3-carboxypentanoate decarboxylation, encoded by unknown gene.
- Pyruvate + H+ + 2-Oxobutyrate → CO2 + 2-Aceto-2-hydroxybutanoate in the cytosol_0. pyruvate 2 oxobutanoate acetaldehydetransferase decarboxylating (EC 2.2.1.6), encoded by Weissella_confusa_MAG_01__testmultiplegenomes.RAST.CDS.666.

Tryptophan metabolism
- 2-Amino-3-carboxymuconate semialdehyde → H2O + Quinolinate in the cytosol_0. rxn02989, encoded by unknown gene.

Propanoate metabolism
- NADPH + H+ + 2-Oxopropanal ⇌ NADP + Acetol in the cytosol_0. aldose reductase (methylglyoxal) (EC 1.1.1.-), encoded by Weissella_confusa_MAG_01__testmultiplegenomes.RAST.CDS.675 or Weissella_confusa_MAG_01__testmultiplegenomes.RAST.CDS.192.
- NADH + H+ + Propanal ⇌ NAD + Optal in the cytosol_0. Propane-1,3-diol:NAD+ 1-oxidoreductase (EC 1.1.1.1, 1.1.1.202), encoded by Weissella_confusa_MAG_01__testmultiplegenomes.RAST.CDS.573.

9-decynoate biosynthesis
- ATP + Decanoate + ACP → PPi + AMP + H+ + Decanoyl-ACP in the cytosol_0. acyl-[acyl-carrier-protein] synthetase  (n-C10:0) (EC 6.2.1.20), encoded by Weissella_confusa_MAG_01__testmultiplegenomes.RAST.CDS.813 or Weissella_confusa_MAG_01__testmultiplegenomes.RAST.CDS.1258.

L-lysine degradation VII
- H2O2 + 2-Oxo-6-aminocaproate → H2O + CO2 + 5-Aminopentanoate in the cytosol_0. RXN-8243, encoded by unknown gene.

glycogen degradation I
- Phosphate + Maltotetraose → Glucose-1-phosphate + Amylotriose in the cytosol_0. maltodextrin phosphorylase (EC 2.4.1.1), encoded by Weissella_confusa_MAG_01__testmultiplegenomes.RAST.CDS.206 or Weissella_confusa_MAG_01__testmultiplegenomes.RAST.CDS.890.

iron reduction and absorption
- NAD + 2 Fe2+ + H+ ⇌ 2 fe3 + NADH in the cytosol_0. Fe2 plus NAD plus oxidoreductase (EC 1.16.1.7), encoded by unknown gene.

Lipid A-core biosynthesis (E. coli K-12)
- 3 H+ + kdo2-lipid a + ADP-L-glycero-D-manno-heptose → ADP + heptosyl-kdo2-lipidA in the cytosol_0. heptosyltransferase I (LPS core synthesis) (EC 2.4.-.-), encoded by unknown gene.
- heptosyl-kdo2-lipidA + ADP-L-glycero-D-manno-heptose → ADP + heptosyl-heptosyl-kdo2-lipidA in the cytosol_0. heptosyltransferase II (LPS core synthesis) (EC 2.-.-.-), encoded by unknown gene.

superpathway of (Kdo)2-lipid A biosynthesis
- D-Ribulose5-phosphate → D-Arabinose5-phosphate in the cytosol_0. D arabinose 5 phosphate aldose ketose isomerase (EC 5.3.1.13), encoded by unknown gene.

long-chain fatty acid activation
- ATP + Myristic acid + CoA → Myristoyl-CoA + PPi + H+ + AMP in the cytosol_0. acyl coenzyme A ligase (EC 6.2.1.3), encoded by unknown gene.